Cardiolipin Biosynthesis CL(18:3(6Z,9Z,12Z)/18:3(6Z,9Z,12Z)/20:1(13Z)/22:0) (SMP0082045, PW083061)

Organism: Arabidopsis thaliana
Category: Metabolite Pathway / Metabolic

Reactions and transport
1. NADH + Dihydroxyacetone phosphate + Hydrogen Ion => NAD + Glycerol 3-phosphate; catalyst: Glycerol-3-phosphate dehydrogenase [NAD(+)], chloroplastic (DHAPRD)
2. gamma-Linolenoyl-CoA + Glycerol 3-phosphate => Coenzyme A + LPA(18:3(6Z,9Z,12Z)/0:0); catalyst: glycerol-3-phosphate acyltransferase 1 (GPAT1)
3. LPA(18:3(6Z,9Z,12Z)/0:0) + gamma-Linolenoyl-CoA => Coenzyme A + PA(18:3(6Z,9Z,12Z)/18:3(6Z,9Z,12Z)); catalyst: 1-acyl-sn-glycerol-3-phosphate acyltransferase 3 (LPAT3)
4. Transport: PA(18:3(6Z,9Z,12Z)/18:3(6Z,9Z,12Z)) [Mitochondrial Outer Membrane] => PA(18:3(6Z,9Z,12Z)/18:3(6Z,9Z,12Z)) [Mitochondrial Inner Membrane]
5. Cytidine triphosphate + PA(18:3(6Z,9Z,12Z)/18:3(6Z,9Z,12Z)) => CDP-DG(18:3(6Z,9Z,12Z)/18:3(6Z,9Z,12Z)) + Pyrophosphate; catalyst: Phosphatidate cytidylyltransferase 1 (CDS1); EC 2.7.7.41
6. CDP-DG(18:3(6Z,9Z,12Z)/18:3(6Z,9Z,12Z)) + Glycerol 3-phosphate => Cytidine monophosphate + PGP(18:3(6Z,9Z,12Z)/18:3(6Z,9Z,12Z)); catalyst: CDP-diacylglycerol--glycerol-3-phosphate 3-phosphatidyltransferase 1, chloroplastic (PGP1); EC 2.7.8.5
7. Water + PGP(18:3(6Z,9Z,12Z)/18:3(6Z,9Z,12Z)) => PG(18:3(6Z,9Z,12Z)/18:3(6Z,9Z,12Z)) + Phosphate; catalyst: Putative dual specificity protein phosphatase DSP8 (AT2G35680)
8. PG(18:3(6Z,9Z,12Z)/18:3(6Z,9Z,12Z)) + CDP-DG(20:1(13Z)/22:0) => Cytidine monophosphate + CL(18:3(6Z,9Z,12Z)/18:3(6Z,9Z,12Z)/20:1(13Z)/22:0); catalyst: Cardiolipin synthase (CMP-forming), mitochondrial (CLS)

Linked pathways
Glycolysis via Dihydroxyacetone phosphate

Proteins
Cardiolipin synthase (CMP-forming), mitochondrial (CLS, Q93YW7); Phosphatidate cytidylyltransferase 1 (CDS1, O04928); 1-acyl-sn-glycerol-3-phosphate acyltransferase 3 (LPAT3, Q9SYC8); Putative dual specificity protein phosphatase DSP8 (AT2G35680, Q9ZQP1); glycerol-3-phosphate acyltransferase 1 (GPAT1, Q9SHJ5); CDP-diacylglycerol--glycerol-3-phosphate 3-phosphatidyltransferase 1, chloroplastic (PGP1, O80952); Glycerol-3-phosphate dehydrogenase [NAD(+)] 1, chloroplastic (DHAPRD, Q9SCX9)

Metabolites
CDP-DG(18:3(6Z,9Z,12Z)/18:3(6Z,9Z,12Z)); CDP-DG(20:1(13Z)/22:0); CL(18:3(6Z,9Z,12Z)/18:3(6Z,9Z,12Z)/20:1(13Z)/22:0); Coenzyme A; Cytidine monophosphate; Cytidine triphosphate; Dihydroxyacetone phosphate; Glycerol 3-phosphate; Hydrogen Ion; LPA(18:3(6Z,9Z,12Z)/0:0); NAD; NADH; PA(18:3(6Z,9Z,12Z)/18:3(6Z,9Z,12Z)); PG(18:3(6Z,9Z,12Z)/18:3(6Z,9Z,12Z)); PGP(18:3(6Z,9Z,12Z)/18:3(6Z,9Z,12Z)); Phosphate; Pyrophosphate; Water; gamma-Linolenoyl-CoA

Description
Cardiolipin (CL) is an important component of the inner mitochondrial membrane, and it is essential for the optimal function of numerous enzymes that are involved in mitochondrial energy metabolism (Wikipedia). Cardiolipin biosynthesis occurs mainly in the mitochondria. All membrane-localized enzymes are coloured dark green in the image. First, dihydroxyacetone phosphate (or glycerone phosphate) from glycolysis is used by the chloroplastic enzyme glycerol-3-phosphate dehydrogenase [NAD(+)] to synthesize sn-glycerol 3-phosphate. Second, the mitochondrial enzyme glycerol-3-phosphate acyltransferase esterifies an acyl-group to the sn-1 position of sn-glycerol 3-phosphate to form 1-acyl-sn-glycerol 3-phosphate (lysophosphatidic acid or LPA). Third, the enzyme 1-acyl-sn-glycerol-3-phosphate acyltransferase converts LPA into phosphatidic acid (PA or 1,2-diacyl-sn-glycerol 3-phosphate) by esterifying an acyl-group to the sn-2 position of the glycerol backbone. PA is then transferred to the inner mitochondrial membrane to continue cardiolipin synthesis. Fourth, magnesium-dependent phosphatidate cytidylyltransferase catalyzes the conversion of PA into CDP-diacylglycerol. Fifth, CDP-diacylglycerol--glycerol-3-phosphate 3-phosphatidyltransferase synthesizes phosphatidylglycerophosphate (PGP). Sixth, phosphatidylglycerophosphatase and protein-tyrosine phosphatase dephosphorylates PGP to form phosphatidylglycerol (PG). Last, cardiolipin synthase catalyzes the synthesis of cardiolipin by transferring a phosphatidyl group from a second CDP-diacylglycerol to PG. It requires a divalent metal cation cofactor.

References
PMID 22409430, PMID 22303259, PMID 9628582, PMID 27862469, PMID 14593172, PMID 12897259, PMID 11130712, PMID 14993207, PMID 9085581, PMID 12068104, PMID 10617197